A KEGG organism pathway
Organism: Candidatus Endomicrobiellum trichonymphae Rs-D17 (Prokaryotes > Bacteria > Elusimicrobiota > Endomicrobiellum)
The steps and any description are KEGG's general ones. This genome's genes are matched to them by orthology.
Only part of this genome's gene assignments is listed here.

Reaction sequence 1
1) Phosphatidate => CDP-diacylglycerol. CTP + Phosphatidate <=> Diphosphate + CDP-diacylglycerol (R01799, EC 2.7.7.41). Catalysed by phosphatidate cytidylyltransferase: cdsA (RSTT_450).
2) CDP-diacylglycerol => Phosphatidylserine. CDP-diacylglycerol + L-Serine <=> CMP + Phosphatidylserine (R01800, EC 2.7.8.8). Catalysed by CDP-diacylglycerol---serine O-phosphatidyltransferase: pssA (RSTT_305).
3) Phosphatidylserine => Phosphatidylethanolamine. Phosphatidylserine <=> Phosphatidylethanolamine + CO2 (R02055, EC 4.1.1.65). Catalysed by phosphatidylserine decarboxylase: psd (RSTT_304).

Further reactions
sn-Glycerol 3-phosphate <=> Glycerone phosphate. sn-Glycerol 3-phosphate + NAD+ <=> Glycerone phosphate + NADH + H+ (R00842, EC 1.1.1.94). Catalysed by glycerol-3-phosphate dehydrogenase (NAD(P)+): gpsA (RSTT_122).
1-Acyl-sn-glycerol 3-phosphate => Phosphatidate. Phosphatidate + CoA <=> 1-Acyl-sn-glycerol 3-phosphate + Acyl-CoA (R02241, EC 2.3.1.51). Catalysed by 1-acyl-sn-glycerol-3-phosphate acyltransferase: plsC (RSTT_623).
sn-Glycerol 3-phosphate <=> Glycerone phosphate. sn-Glycerol 3-phosphate + NADP+ <=> Glycerone phosphate + NADPH + H+ (R00844, EC 1.1.1.94). Catalysed by glycerol-3-phosphate dehydrogenase (NAD(P)+): gpsA.
sn-Glycerol 3-phosphate => 1-Acyl-sn-glycerol 3-phosphate. Acyl phosphate + sn-Glycerol 3-phosphate <=> 1-Acyl-sn-glycerol 3-phosphate + Orthophosphate (R12241, EC 2.3.1.275). Catalysed by acyl phosphate:glycerol-3-phosphate acyltransferase: RSTT_123.
CDP-diacylglycerol => Phosphatidylglycerophosphate. CDP-diacylglycerol + sn-Glycerol 3-phosphate <=> CMP + Phosphatidylglycerophosphate (R01801, EC 2.7.8.5). Catalysed by CDP-diacylglycerol---glycerol-3-phosphate 3-phosphatidyltransferase: pgsA (RSTT_149).
Phosphatidylglycerophosphate => Phosphatidylglycerol. Phosphatidylglycerophosphate + H2O <=> Phosphatidylglycerol + Orthophosphate (R02029, EC 3.1.3.27). Catalysed by phosphatidylglycerophosphatase A: pgpA (RSTT_150).
Phosphatidylglycerol => Cardiolipin. 2 Phosphatidylglycerol <=> Cardiolipin + Glycerol (R07390, EC 2.7.8.-). Catalysed by cardiolipin synthase A/B: cls (RSTT_657).

This pathway is Glycerophospholipid metabolism - Candidatus Endomicrobiellum trichonymphae Rs-D17.
KEGG pathway eti00564
Class: Metabolism > Lipid metabolism

Modules complete in this genome
Phosphatidylethanolamine (PE) biosynthesis, PA => PS => PE (M00093)
